# Cardiolipin Biosynthesis CL(18:0/18:2(9Z,12Z)/20:3(5Z,8Z,11Z)/20:4(8Z,11Z,14Z,17Z)) (SMP0084609, PW085627)

Organism: Caenorhabditis elegans
Category: Metabolic

## Description
Cardiolipin (CL) is an important component of the inner mitochondrial membrane where it constitutes about 20% of the total lipid composition. It is essential for the optimal function of numerous enzymes that are involved in mitochondrial energy metabolism (Wikipedia). Cardiolipin biosynthesis occurs mainly in the mitochondria, but there also exists an alternative synthesis route for CDP-diacylglycerol that takes place in the endoplasmic reticulum. This second route may supplement this pathway. All membrane-localized enzymes are coloured dark green in the image. First, dihydroxyacetone phosphate (or glycerone phosphate) from glycolysis is used by the cytosolic enzyme glycerol-3-phosphate dehydrogenase [NAD(+)] to synthesize sn-glycerol 3-phosphate. Second, the mitochondrial outer membrane enzyme glycerol-3-phosphate acyltransferase esterifies an acyl-group to the sn-1 position of sn-glycerol 3-phosphate to form 1-acyl-sn-glycerol 3-phosphate (lysophosphatidic acid or LPA). Third, the enzyme 1-acyl-sn-glycerol-3-phosphate acyltransferase converts LPA into phosphatidic acid (PA or 1,2-diacyl-sn-glycerol 3-phosphate) by esterifying an acyl-group to the sn-2 position of the glycerol backbone. PA is then transferred to the inner mitochondrial membrane to continue cardiolipin synthesis. Fourth, magnesium-dependent phosphatidate cytidylyltransferase catalyzes the conversion of PA into CDP-diacylglycerol. Fifth, CDP-diacylglycerol--glycerol-3-phosphate 3-phosphatidyltransferase synthesizes phosphatidylglycerophosphate (PGP). Sixth, phosphatidylglycerophosphatase and protein-tyrosine phosphatase dephosphorylates PGP to form phosphatidylglycerol (PG). Last, cardiolipin synthase catalyzes the synthesis of cardiolipin by transferring a phosphatidyl group from a second CDP-diacylglycerol to PG.

## Reactions and transport
1. NADH + Dihydroxyacetone phosphate + Hydrogen Ion => NAD + Glycerol 3-phosphate; enzyme: Glycerol-3-phosphate dehydrogenase [NAD(+)], cytoplasmic (gpdh-2)
2. Stearoyl-CoA + Glycerol 3-phosphate => Coenzyme A + LPA(18:0/0:0); enzyme: Probable glycerol-3-phosphate acyltransferase, mitochondrial (acl-6)
3. Linoleoyl-CoA + LPA(18:0/0:0) => Coenzyme A + PA(18:0/18:2(9Z,12Z)); enzyme: Putative 1-acyl-sn-glycerol-3-phosphate acyltransferase acl-1 (acl-1)
4. Transport: PA(18:0/18:2(9Z,12Z)) [Mitochondrial Outer Membrane] => PA(18:0/18:2(9Z,12Z)) [Mitochondrial Inner Membrane]
5. Cytidine triphosphate + PA(18:0/18:2(9Z,12Z)) => CDP-DG(18:0/18:2(9Z,12Z)) + Pyrophosphate; enzyme: Phosphatidate cytidylyltransferase (cdgs-1); EC 2.7.7.41
6. CDP-DG(18:0/18:2(9Z,12Z)) + Glycerol 3-phosphate => Cytidine monophosphate + PGP(18:0/18:2(9Z,12Z)); enzyme: CDP-diacylglycerol--glycerol-3-phosphate 3-phosphatidyltransferase (pgs-1); EC 2.7.8.5
7. Water + PGP(18:0/18:2(9Z,12Z)) => PG(18:0/18:2(9Z,12Z)) + Phosphate; enzyme: Uncharacterized protein (F13D11.3)
8. PG(18:0/18:2(9Z,12Z)) + CDP-DG(20:3(5Z,8Z,11Z)/20:4(8Z,11Z,14Z,17Z)) => Cytidine monophosphate + CL(18:0/18:2(9Z,12Z)/20:3(5Z,8Z,11Z)/20:4(8Z,11Z,14Z,17Z)); enzyme: Probable cardiolipin synthase (CMP-forming) (crls-1)

## Linked pathways
Glycolysis via Dihydroxyacetone phosphate

## Proteins
Probable glycerol-3-phosphate dehydrogenase 2 (gpdh-2, P34517); Probable cardiolipin synthase (CMP-forming) (crls-1, O01916); Uncharacterized protein (F13D11.3, Q19388); CDP-diacylglycerol--glycerol-3-phosphate 3-phosphatidyltransferase (pgs-1, Q9BL79); Phosphatidate cytidylyltransferase (cdgs-1, P53439); Putative 1-acyl-sn-glycerol-3-phosphate acyltransferase acl-1 (acl-1, Q93841); Probable glycerol-3-phosphate acyltransferase, mitochondrial (acl-6, Q22949)

## Metabolites
CDP-DG(18:0/18:2(9Z,12Z)); CDP-DG(20:3(5Z,8Z,11Z)/20:4(8Z,11Z,14Z,17Z)); CL(18:0/18:2(9Z,12Z)/20:3(5Z,8Z,11Z)/20:4(8Z,11Z,14Z,17Z)); Coenzyme A; Cytidine monophosphate; Cytidine triphosphate; Dihydroxyacetone phosphate; Glycerol 3-phosphate; Hydrogen Ion; LPA(18:0/0:0); Linoleoyl-CoA; NAD; NADH; PA(18:0/18:2(9Z,12Z)); PG(18:0/18:2(9Z,12Z)); PGP(18:0/18:2(9Z,12Z)); Phosphate; Pyrophosphate; Stearoyl-CoA; Water